Peptidoglycan biosynthesis in Chlamydia trachomatis L2b/8200/07
Subsystem of Path2Models BMID000000142329, a genome-scale metabolic model of Chlamydia trachomatis L2b/8200/07. It holds 13 reactions and 15 genes.
The model assigns no subsystems; reactions are grouped by the KEGG pathway of their KEGG reaction, so a group may be only a fragment of its pathway. Arrows are two-way because the pipeline did not curate directions.

1. UDP-N-acetylmuramoyl-L-alanyl-D-glutamyl-meso-2,6-diaminoheptanedioate:D-alanyl-D-alanine ligase(ADP-forming) (MNXR5251_i), EC 6.3.2.10, 6.3.2.15
   H(+) + UDP-N-acetylmuramoyl-L-alanyl-D-glutamyl-6-carboxy-L-lysyl-D-alanyl-D-alanine + ADP + phosphate <=> UDP-N-acetylmuramoyl-L-alanyl-D-gamma-glutamyl-meso-2,6-diaminoheptanedioate(4-) + ATP + D-alanyl-D-alanine  (intracellular)
   Genes: L2B8200_00804 or MetaCyc_GJU4_805_MONOMER

2. UDP-N-acetylmuramoyl-L-alanyl-D-glutamyl-L-lysine:alanyl-D-alanine ligase (ADP-forming) (MNXR56012_i), EC 6.3.2.10
   H(+) + ADP + UDP-N-acetyl-alpha-D-muramoyl-L-alanyl-gamma-D-glutamyl-L-lysyl-D-alanyl-D-alanine + phosphate <=> ATP + D-alanyl-D-alanine + UDP-N-acetylmuramoyl-L-alanyl-D-gamma-glutamyl-L-lysine(3-)  (intracellular)
   Genes: L2B8200_00804

3. D-alanine:D-alanine ligase (ADP-forming) (MNXR614_i), EC 6.3.2.4
   H(+) + D-alanyl-D-alanine + ADP + phosphate <=> 2 D-alanine zwitterion + ATP  (intracellular)
   Genes: MetaCyc_GJU4_811_MONOMER

4. UDP-N-acetylmuramoyl-L-alanyl-D-glutamate:(L)-meso-2,6-diaminoheptanedioate gamma-ligase (ADP-forming) (MNXR5186_i), EC 6.3.2.13
   H(+) + UDP-N-acetylmuramoyl-L-alanyl-D-gamma-glutamyl-meso-2,6-diaminoheptanedioate(4-) + ADP + phosphate <=> ATP + meso-2,6-diaminopimelic acid dizwitterion + UDP-N-acetylmuramoyl-L-alanyl-D-glutamate(4-)  (intracellular)
   Genes: L2B8200_00274 or MetaCyc_GJU4_283_MONOMER

5. UDP-N-acetylmuramoyl-L-alanine:D-glutamate ligase(ADP-forming) (MNXR5205_i), EC 6.3.2.9
   H(+) + ADP + phosphate + UDP-N-acetylmuramoyl-L-alanyl-D-glutamate(4-) <=> UDP-N-acetylmuramoyl-L-alaninate(3-) + ATP + D-glutamate  (intracellular)
   Genes: L2B8200_00806 or MetaCyc_GJU4_807_MONOMER

6. UDP-N-acetylmuramate:L-alanine ligase (ADP-forming) (MNXR55986_i), EC 6.3.2.8
   H(+) + UDP-N-acetylmuramoyl-L-alaninate(3-) + ADP + phosphate <=> ATP + L-alanine zwitterion + UDP-N-acetyl-alpha-D-muramate  (intracellular)
   Genes: MetaCyc_GJU4_811_MONOMER

7. UDP-N-acetylmuramate:NADP+ oxidoreductase (MNXR56251_i), EC 1.1.1.158
   H(+) + NADH(2-) + UDP-N-acetyl-3-O-(1-carboxylatovinyl)-alpha-D-glucosamine <=> UDP-N-acetyl-alpha-D-muramate + NAD(+)  (intracellular)
   Genes: L2B8200_00884

8. UDP-N-acetylmuramate:NADP+ oxidoreductase (MNXR55988_i), EC 1.1.1.158
   H(+) + UDP-N-acetyl-3-O-(1-carboxylatovinyl)-alpha-D-glucosamine + NADPH <=> NADP(+) + UDP-N-acetyl-alpha-D-muramate  (intracellular)
   Genes: L2B8200_00884 or MetaCyc_GJU4_885_MONOMER

9. UDP-N-acetyl-D-glucosamine:N-acetyl-alpha-D-muramyl(oyl-L-Ala-gamma-D-Glu-L-Lys-D-Ala-D-Ala)-diphosphoundecaprenol 4-beta-N-acetylglucosaminlytransferase (MNXR55984_i), EC 2.4.1.227
   H(+) + undecaprenyldiphosphonato-N-acetyl-(N-acetylglucosaminyl)muramoyl-L-alanyl-gamma-D-glutamyl-L-lysyl-D-alanyl-D-alanine + UDP <=> undecaprenyldiphosphonato-N-acetylmuramoyl-L-alanyl-D-gamma-glutamyl-L-lysyl-D-alanyl-D-alanine + UDP-N-acetyl-alpha-D-glucosamine(2-)  (intracellular)
   Genes: L2B8200_00809 or MetaCyc_GJU4_810_MONOMER

10. UDPMurAc(oyl-L-Ala-D-gamma-Glu-L-Lys-D-Ala-D-Ala):undecaprenyl-phosphate phospho-N-acetylmuramoyl-pentapeptide-transferase (MNXR59903_i), EC 2.7.8.13
   undecaprenyldiphosphonato-N-acetylmuramoyl-L-alanyl-D-gamma-glutamyl-L-lysyl-D-alanyl-D-alanine + UMP(2-) <=> UDP-N-acetyl-alpha-D-muramoyl-L-alanyl-gamma-D-glutamyl-L-lysyl-D-alanyl-D-alanine + ditrans,octacis-undecaprenyl phosphate  (intracellular)
   Genes: L2B8200_00805

11. UDP-N-acetylmuramoyl-L-alanyl-gamma-D-glutamyl-meso-2,6-diaminopimeloyl-D-alanyl-D-alanine:undecaprenyl-phosphate phospho-N-acetylmuramoyl-pentapeptide-transferase (MNXR36199_i), EC 2.7.8.13
   UDP-N-acetylmuramoyl-L-alanyl-D-glutamyl-6-carboxy-L-lysyl-D-alanyl-D-alanine + ditrans,octacis-undecaprenyl phosphate <=> N-acetylmuramoyl-L-alanyl-D-glutamyl-meso-2,6-diaminopimelyl-D-alanyl-D-alanine-diphosphoundecaprenol + UMP(2-)  (intracellular)
   Genes: L2B8200_00805 or MetaCyc_GJU4_806_MONOMER

12. UDP-N-acetyl-D-glucosamine:undecaprenyl-diphospho-N-acetylmuramoyl-L-alanyl-gamma-D-glutamyl-meso-2,6-diaminopimeloyl-D-alanyl-D-alanine 4-beta-N-acetylglucosaminlytransferase (MNXR55985_i), EC 2.4.1.227
   H(+) + N-acetylmuramoyl-L-alanyl-D-glutamyl-meso-2,6-diaminopimelyl-D-alanyl-D-alanine-diphosphoundecaprenyl-N-acetylglucosamine + UDP <=> N-acetylmuramoyl-L-alanyl-D-glutamyl-meso-2,6-diaminopimelyl-D-alanyl-D-alanine-diphosphoundecaprenol + UDP-N-acetyl-alpha-D-glucosamine(2-)  (intracellular)
   Genes: L2B8200_00809 or MetaCyc_GJU4_810_MONOMER

13. Phosphoenolpyruvate:UDP-N-acetyl-D-glucosamine 1-carboxyvinyl-transferase (MNXR55980_i), EC 2.5.1.7
   UDP-N-acetyl-alpha-D-glucosamine(2-) + phosphoenolpyruvate <=> UDP-N-acetyl-3-O-(1-carboxylatovinyl)-alpha-D-glucosamine + phosphate  (intracellular)
   Genes: L2B8200_00474 or MetaCyc_GJU4_482_MONOMER

Genes: L2B8200_00804, MetaCyc_GJU4_805_MONOMER, L2B8200_00274, MetaCyc_GJU4_283_MONOMER, L2B8200_00474, MetaCyc_GJU4_482_MONOMER, L2B8200_00884, MetaCyc_GJU4_885_MONOMER, L2B8200_00809, MetaCyc_GJU4_810_MONOMER, L2B8200_00805, L2B8200_00806, MetaCyc_GJU4_807_MONOMER, MetaCyc_GJU4_806_MONOMER, MetaCyc_GJU4_811_MONOMER